Pathway: Biotin metabolism - Streptococcus pneumoniae G54 (serotype 19F)
KEGG pathway spx00780
Organism: Streptococcus pneumoniae G54 (serotype 19F) (Prokaryotes > Bacteria > Bacilli > Streptococcus)
The steps and any description are KEGG's general ones. This genome's genes are matched to them by orthology.
Class: Metabolism > Metabolism of cofactors and vitamins

[Pimeloyl-ACP biosynthesis, BioC-BioH pathway, malonyl-ACP => pimeloyl-ACP (module M00572, partly present)]
(1) Malonyl-[acyl-carrier protein] => Malonyl-[acp] methyl ester. Reaction R09543. No gene is listed for this step.
(2) Malonyl-[acp] methyl ester => 3-Ketoglutaryl-[acp] methyl ester. Malonyl-[acp] methyl ester + Malonyl-[acyl-carrier protein] <=> 3-Ketoglutaryl-[acp] methyl ester + CO2 + Acyl-carrier protein (R10115, EC 2.3.1.179). Catalysed by 3-oxoacyl-[acyl-carrier-protein] synthase II: fabF (SPG_0388).
(3) 3-Ketoglutaryl-[acp] methyl ester => 3-Hydroxyglutaryl-[acp] methyl ester. 3-Ketoglutaryl-[acp] methyl ester + NADPH + H+ <=> 3-Hydroxyglutaryl-[acp] methyl ester + NADP+ (R10116, EC 1.1.1.100). Catalysed by 3-oxoacyl-[acyl-carrier protein] reductase: fabG (SPG_0387), SPG_0723.
(4) 3-Hydroxyglutaryl-[acp] methyl ester => Enoylglutaryl-[acp] methyl ester. 3-Hydroxyglutaryl-[acp] methyl ester <=> Enoylglutaryl-[acp] methyl ester + H2O (R10117, EC 4.2.1.59). Catalysed by 3-hydroxyacyl-[acyl-carrier-protein] dehydratase: fabZ (SPG_0390).
(5) Enoylglutaryl-[acp] methyl ester => Glutaryl-[acp] methyl ester. Reaction R10118. No gene is listed for this step.
(6) Glutaryl-[acp] methyl ester => 3-Ketopimeloyl-[acp] methyl ester. Glutaryl-[acp] methyl ester + Malonyl-[acyl-carrier protein] <=> 3-Ketopimeloyl-[acp] methyl ester + CO2 + Acyl-carrier protein (R10119, EC 2.3.1.179). Catalysed by 3-oxoacyl-[acyl-carrier-protein] synthase II: fabF.
(7) 3-Ketopimeloyl-[acp] methyl ester => 3-Hydroxypimeloyl-[acp] methyl ester. 3-Ketopimeloyl-[acp] methyl ester + NADPH + H+ <=> 3-Hydroxypimeloyl-[acp] methyl ester + NADP+ (R10120, EC 1.1.1.100). Catalysed by 3-oxoacyl-[acyl-carrier protein] reductase: fabG, SPG_0723.
(8) 3-Hydroxypimeloyl-[acp] methyl ester => Enoylpimeloyl-[acp] methyl ester. 3-Hydroxypimeloyl-[acp] methyl ester <=> Enoylpimeloyl-[acp] methyl ester + H2O (R10121, EC 4.2.1.59). Catalysed by 3-hydroxyacyl-[acyl-carrier-protein] dehydratase: fabZ.
(9) Enoylpimeloyl-[acp] methyl ester => Pimeloyl-[acyl-carrier protein] methyl ester. Reaction R10122. No gene is listed for this step.
(10) Pimeloyl-[acyl-carrier protein] methyl ester => Pimeloyl-[acyl-carrier protein]. Reaction R09725. No gene is listed for this step.

[Further reactions]
  Biotin => Biotinyl-5'-AMP. ATP + Biotin <=> Diphosphate + Biotinyl-5'-AMP (R01074, EC 6.3.4.15). Catalysed by BirA family transcriptional regulator, biotin operon repressor / biotin---[acetyl-CoA-carboxylase] ligase: birA (SPG_1787).
  Biotinyl-5'-AMP => Holo-[carboxylase]. Biotinyl-5'-AMP + Apo-[carboxylase] <=> AMP + Holo-[carboxylase] (R05145, EC 6.3.4.15). Catalysed by BirA family transcriptional regulator, biotin operon repressor / biotin---[acetyl-CoA-carboxylase] ligase: birA.
